One subsystem of AGORA2 Cutibacterium acnes HL043PA1, a genome-scale metabolic model of Cutibacterium acnes HL043PA1, version 2.01: 6 reactions and 5 genes.

1. 2-Hydroxy-3-oxoadipate glyoxylate-lyase (carboxylating)
   2-Hydroxy-3-oxoadipate + CO2 ⇌ 2-Oxoglutarate + glyoxylate + H+  (cytosol)
   Genes: HMPREF9570_RS08105

2. Glyoxylate Oxidase
   glyoxylate + H2O + NAD+ → 2 H+ + NADH + oxalate(2-)  (cytosol)
   Genes: WP_002516030.1

3. Glycerate Kinase, EC 2.7.1.165, 2.7.1.31
   ATP + D-glycerate → D-Glycerate 2-phosphate + ADP + H+  (cytosol)
   Genes: WP_002520548.1 or HMPREF9570_RS06500

4. Ketohexokinase (D-Xylulose), EC 2.7.1.5
   ATP + D-xylulose → ADP + H+ + D-Xylulose 1-phosphate  (cytosol)

5. D-Fructose 1-Phosphate D-Glyceraldehyde-3-Phosphate-Lyase, EC 4.1.2.19
   D-Xylulose 1-phosphate ⇌ Dihydroxyacetone phosphate + glycolaldehyde  (cytosol)

6. Phosphoglycolate Phosphatase, EC 3.1.3.18
   2-phosphonatoglycolate(3-) + H2O → glycolate + phosphate  (cytosol)
   Genes: HMPREF9570_RS09950

Subsystem: Glyoxylate and dicarboxylate metabolism